A KEGG organism pathway
Organism: Aggregatibacter actinomycetemcomitans ANH9381 (Prokaryotes > Bacteria > other Gammaproteobacteria > Aggregatibacter)
Genes are placed on KEGG's reference pathway by orthology. The organism may not use every step.
Only part of this genome's gene assignments is listed here.

[Reaction sequence 1 (genes listed for only part of it)]
1) GTP => Formamidopyrimidine nucleoside triphosphate. GTP + H2O <=> Formamidopyrimidine nucleoside triphosphate (R00428, EC 3.5.4.16). Catalysed by GTP cyclohydrolase IA: ANH9381_1347.
2) Formamidopyrimidine nucleoside triphosphate => 2,5-Diaminopyrimidine nucleoside triphosphate. Formamidopyrimidine nucleoside triphosphate + H2O <=> 2,5-Diaminopyrimidine nucleoside triphosphate + Formate (R05046, EC 3.5.4.16). Catalysed by GTP cyclohydrolase IA: ANH9381_1347.
3) 2,5-Diaminopyrimidine nucleoside triphosphate <=> 2,5-Diamino-6-(5'-triphosphoryl-3',4'-trihydroxy-2'-oxopentyl)-amino-4-oxopyrimidine (R05048, EC 3.5.4.16). Catalysed by GTP cyclohydrolase IA: ANH9381_1347.
4) 2,5-Diamino-6-(5'-triphosphoryl-3',4'-trihydroxy-2'-oxopentyl)-amino-4-oxopyrimidine => 7,8-Dihydroneopterin 3'-triphosphate. 7,8-Dihydroneopterin 3'-triphosphate + H2O <=> 2,5-Diamino-6-(5'-triphosphoryl-3',4'-trihydroxy-2'-oxopentyl)-amino-4-oxopyrimidine (R04639, EC 3.5.4.16). Catalysed by GTP cyclohydrolase IA: ANH9381_1347.
5) 7,8-Dihydroneopterin 3'-triphosphate => Dihydroneopterin phosphate. 7,8-Dihydroneopterin 3'-triphosphate + H2O <=> Dihydroneopterin phosphate + Diphosphate (R04638, EC 3.6.1.67). Catalysed by dihydroneopterin triphosphate diphosphatase: ANH9381_0027.
6) Dihydroneopterin phosphate => 7,8-Dihydroneopterin. Reaction R04621.
7) 7,8-Dihydroneopterin => 6-(Hydroxymethyl)-7,8-dihydropterin. 7,8-Dihydroneopterin <=> Glycolaldehyde + 6-(Hydroxymethyl)-7,8-dihydropterin (R03504, EC 4.1.2.25). Catalysed by 7,8-dihydroneopterin aldolase/epimerase/oxygenase: ANH9381_0196.
8) 6-(Hydroxymethyl)-7,8-dihydropterin => 6-Hydroxymethyl-7,8-dihydropterin diphosphate. ATP + 6-(Hydroxymethyl)-7,8-dihydropterin <=> AMP + 6-Hydroxymethyl-7,8-dihydropterin diphosphate (R03503, EC 2.7.6.3). Catalysed by 2-amino-4-hydroxy-6-hydroxymethyldihydropteridine diphosphokinase: ANH9381_1565.
9) From the product of step 7: 6-(Hydroxymethyl)-7,8-dihydropterin => Dihydropteroate. 6-(Hydroxymethyl)-7,8-dihydropterin + 4-Aminobenzoate <=> Dihydropteroate + H2O (R03066, EC 2.5.1.15). Catalysed by dihydropteroate synthase: ANH9381_1261.
10) From the product of step 8: 6-Hydroxymethyl-7,8-dihydropterin diphosphate => Dihydropteroate. 6-Hydroxymethyl-7,8-dihydropterin diphosphate + 4-Aminobenzoate <=> Diphosphate + Dihydropteroate (R03067, EC 2.5.1.15). Catalysed by dihydropteroate synthase: ANH9381_1261.
11) Dihydropteroate => Dihydrofolate. ATP + Dihydropteroate + L-Glutamate <=> ADP + Orthophosphate + Dihydrofolate (R02237, EC 6.3.2.12, 6.3.2.17). Catalysed by dihydrofolate synthase / folylpolyglutamate synthase: ANH9381_1634.
12) Dihydrofolate <=> Tetrahydrofolate. Tetrahydrofolate + NAD+ <=> Dihydrofolate + NADH + H+ (R00936, EC 1.5.1.3). Catalysed by dihydrofolate reductase: ANH9381_0351. Alternatively: Tetrahydrofolate + NADP+ <=> Dihydrofolate + NADPH + H+ (R00939, EC 1.5.1.3). Catalysed by dihydrofolate reductase: ANH9381_0351.

[Reaction sequence 2]
1) GTP => (8S)-3',8-Cyclo-7,8-dihydroguanosine 5'-triphosphate. GTP + S-Adenosyl-L-methionine + Reduced acceptor <=> (8S)-3',8-Cyclo-7,8-dihydroguanosine 5'-triphosphate + 5'-Deoxyadenosine + L-Methionine + Acceptor (R09394, EC 4.1.99.22). Catalysed by GTP 3',8-cyclase: ANH9381_1755.
2) (8S)-3',8-Cyclo-7,8-dihydroguanosine 5'-triphosphate => Precursor Z. (8S)-3',8-Cyclo-7,8-dihydroguanosine 5'-triphosphate + H2O <=> Precursor Z + Diphosphate (R11372, EC 4.6.1.17). Catalysed by cyclic pyranopterin monophosphate synthase: ANH9381_1754.
3) Precursor Z => Molybdopterin. Precursor Z + 2 Thiocarboxy-[sulfur-carrier protein] <=> Molybdopterin + 2 Sulfur-carrier protein (R09395, EC 2.8.1.12). Catalysed by molybdopterin synthase catalytic subunit: ANH9381_1752.
4) Molybdopterin => Adenylated molybdopterin. ATP + Molybdopterin <=> Diphosphate + Adenylated molybdopterin (R09726, EC 2.7.7.75). Catalysed by molybdopterin adenylyltransferase: ANH9381_0585.
5) Adenylated molybdopterin => Molybdoenzyme molybdenum cofactor. Adenylated molybdopterin + Molybdate <=> Molybdoenzyme molybdenum cofactor + AMP + H2O (R09735, EC 2.10.1.1). Catalysed by molybdopterin molybdotransferase: ANH9381_1346.

[Reaction sequence 3 (genes listed for only part of it)]
1) GTP => Formamidopyrimidine nucleoside triphosphate. Reaction R00428 (ANH9381_1347), as in step 1 of reaction sequence 1.
2) Formamidopyrimidine nucleoside triphosphate => 2,5-Diaminopyrimidine nucleoside triphosphate. Reaction R05046 (ANH9381_1347), as in step 2 of reaction sequence 1.
3) 2,5-Diaminopyrimidine nucleoside triphosphate => 2,5-Diamino-6-(5'-triphosphoryl-3',4'-trihydroxy-2'-oxopentyl)-amino-4-oxopyrimidine. Reaction R05048 (ANH9381_1347), as in step 3 of reaction sequence 1.
4) 2,5-Diamino-6-(5'-triphosphoryl-3',4'-trihydroxy-2'-oxopentyl)-amino-4-oxopyrimidine => 7,8-Dihydroneopterin 3'-triphosphate. Reaction R04639 (ANH9381_1347), as in step 4 of reaction sequence 1.
5) 7,8-Dihydroneopterin 3'-triphosphate => 6-Carboxy-5,6,7,8-tetrahydropterin. 7,8-Dihydroneopterin 3'-triphosphate + H2O <=> 6-Carboxy-5,6,7,8-tetrahydropterin + Acetaldehyde + Triphosphate (R09959, EC 4.1.2.50). Catalysed by 6-pyruvoyltetrahydropterin/6-carboxytetrahydropterin synthase: ANH9381_1399.
6) 6-Carboxy-5,6,7,8-tetrahydropterin => 7-Carboxy-7-carbaguanine. 6-Carboxy-5,6,7,8-tetrahydropterin <=> 7-Carboxy-7-carbaguanine + Ammonia (R10002, EC 4.3.99.3). Catalysed by 7-carboxy-7-deazaguanine synthase: ANH9381_1398.
7) 7-Carboxy-7-carbaguanine => 7-Cyano-7-carbaguanine. 2 ATP + Ammonia + 7-Carboxy-7-carbaguanine <=> 2 AMP + 2 Diphosphate + 7-Cyano-7-carbaguanine (R09978, EC 6.3.4.20). Catalysed by 7-cyano-7-deazaguanine synthase: ANH9381_0452, ANH9381_1129.
8) 7-Cyano-7-carbaguanine => 7-Aminomethyl-7-carbaguanine. Reaction R07605.

[Further reactions]
  GTP => 2,5-Diamino-6-(5-phospho-D-ribosylamino)pyrimidin-4(3H)-one. GTP + 4 H2O <=> Formate + 2,5-Diamino-6-(5-phospho-D-ribosylamino)pyrimidin-4(3H)-one + 2 Orthophosphate (R00425, EC 3.5.4.25). Catalysed by GTP cyclohydrolase II: ANH9381_2067.
  7,8-Dihydroneopterin 3'-triphosphate => 6-Pyruvoyltetrahydropterin. 7,8-Dihydroneopterin 3'-triphosphate <=> 6-Pyruvoyltetrahydropterin + Triphosphate (R04286, EC 4.2.3.12). Catalysed by 6-pyruvoyltetrahydropterin/6-carboxytetrahydropterin synthase: ANH9381_1399.
  7,8-Dihydroneopterin => 7,8-Dihydroxanthopterin. 7,8-Dihydroneopterin + Oxygen <=> 7,8-Dihydroxanthopterin + Formate + Glycolaldehyde (R11037, EC 1.13.11.81). Catalysed by 7,8-dihydroneopterin aldolase/epimerase/oxygenase: ANH9381_0196.
  7,8-Dihydroneopterin <=> 7,8-Dihydromonapterin (R11073, EC 5.1.99.8). Catalysed by 7,8-dihydroneopterin aldolase/epimerase/oxygenase: ANH9381_0196.
  Dihydrofolate <=> Folate. Dihydrofolate + NAD+ <=> Folate + NADH + H+ (R02235, EC 1.5.1.3). Catalysed by dihydrofolate reductase: ANH9381_0351.
  Folate => Tetrahydrofolate. Tetrahydrofolate + 2 NAD+ <=> Folate + 2 NADH + 2 H+ (R00937, EC 1.5.1.3). Catalysed by dihydrofolate reductase: ANH9381_0351.
  Tetrahydrofolate <=> THF-L-glutamate. ATP + Tetrahydrofolate + L-Glutamate <=> ADP + Orthophosphate + THF-L-glutamate (R00942, EC 6.3.2.17). Catalysed by dihydrofolate synthase / folylpolyglutamate synthase: ANH9381_1634.
  Folate => Tetrahydrofolate. Tetrahydrofolate + 2 NADP+ <=> Folate + 2 NADPH + 2 H+ (R00940, EC 1.5.1.3). Catalysed by dihydrofolate reductase: ANH9381_0351.
  Dihydrofolate <=> Folate. Dihydrofolate + NADP+ <=> Folate + NADPH + H+ (R02236, EC 1.5.1.3). Catalysed by dihydrofolate reductase: ANH9381_0351.
  7,8-Dihydrobiopterin => Tetrahydrobiopterin. Tetrahydrobiopterin + NADP+ <=> 7,8-Dihydrobiopterin + NADPH + H+ (R11765, EC 1.5.1.3). Catalysed by dihydrofolate reductase: ANH9381_0351.
  Molybdoenzyme molybdenum cofactor => Guanylyl molybdenum cofactor. Molybdoenzyme molybdenum cofactor + GTP <=> Guanylyl molybdenum cofactor + Diphosphate (R11581, EC 2.7.7.77). Catalysed by molybdenum cofactor guanylyltransferase: ANH9381_0378.
  Chorismate => 4-Amino-4-deoxychorismate. Chorismate + L-Glutamine <=> 4-Amino-4-deoxychorismate + L-Glutamate (R01716, EC 2.6.1.85). Catalysed by para-aminobenzoate synthetase component II: ANH9381_1312; para-aminobenzoate synthetase component I: ANH9381_1311.
  4-Amino-4-deoxychorismate => 4-Aminobenzoate. 4-Amino-4-deoxychorismate <=> 4-Aminobenzoate + Pyruvate (R05553, EC 4.1.3.38). Catalysed by 4-amino-4-deoxychorismate lyase: ANH9381_1310.
  THF-polyglutamate <=> THF-polyglutamate. ATP + THF-polyglutamate(n) + L-Glutamate <=> ADP + Orthophosphate + THF-polyglutamate(n+1) (R04241, EC 6.3.2.17). Catalysed by dihydrofolate synthase / folylpolyglutamate synthase: ANH9381_1634.

The pathway described above: Folate biosynthesis - Aggregatibacter actinomycetemcomitans ANH9381
KEGG pathway aao00790
Class: Metabolism > Metabolism of cofactors and vitamins

[Modules complete in this genome]
  Tetrahydrofolate biosynthesis, GTP => THF (M00126)
  Molybdenum cofactor biosynthesis, GTP => molybdenum cofactor (M00880)
